IAI1 (AuReMe/MeneVal): pyruvate fermentation to propanoate I
Organism: an organism or community that the file does not name
5 reactions and 14 genes.

- (S)-malate <-> H2O + fumarate in the cytosol. fumarate hydratase (fumarase C),aerobic Class II, encoded by (ECIAI1_1663) or (ECIAI1_4352) or (ECIAI1_1662).
- a menaquinol + fumarate <-> a menaquinone + succinate in the cytosol. fumarate reductase (anaerobic), encoded by (ECIAI1_4391) or (ECIAI1_4389) or (ECIAI1_4390) or (ECIAI1_4388).
- propanoyl-CoA + succinate <-> propanoate + succinyl-CoA in the cytosol. propionyl-CoA:succinate-CoA transferase, encoded by ECIAI1_3040.
- (R)-methylmalonyl-CoA <-> succinyl-CoA in the cytosol. methylmalonyl-CoA mutase, encoded by ECIAI1_3037.
- (S)-malate + NAD+ <-> oxaloacetate + NADH + H+ in the cytosol. malate dehydrogenase, NAD(P)-binding, encoded by (ECIAI1_3378) or (ECIAI1_0839) or (ECIAI1_1483) or (ECIAI1_2294) or (ECIAI1_3742).

Genes: ECIAI1_1663, ECIAI1_4352, ECIAI1_1662, ECIAI1_3378, ECIAI1_0839, ECIAI1_1483, ECIAI1_2294, ECIAI1_3742, ECIAI1_3037, ECIAI1_4391, ECIAI1_4389, ECIAI1_4390, ECIAI1_4388, ECIAI1_3040